AGORA 1.03 Enterococcus sp. 7L76: Glutathione metabolism
Organism: Enterococcus sp. 7L76
4 reactions and 5 genes.

1. Alanyl Aminopeptidase (Cys-Gly), EC 3.4.11.1, 3.4.11.2, 3.4.11.23
   L-cysteinylglycine + H2O => L-cysteine + Glycine  (cytosol)
   Genes: 657310.3.peg.1324 or 657310.3.peg.2390 or 657310.3.peg.2390 or 657310.3.peg.507

2. Gamma-Glutamylcysteine Synthetase, EC 6.3.2.2
   ATP + L-cysteine + L-glutamate(1-) => ADP + gamma-L-Glutamyl-L-cysteine + H+ + phosphate  (cytosol)
   Genes: 657310.3.peg.2077

3. Glutathione Synthetase, EC 6.3.2.3
   ATP + gamma-L-Glutamyl-L-cysteine + Glycine => ADP + Reduced glutathione + H+ + phosphate  (cytosol)
   Genes: 657310.3.peg.2077

4. glutathione disulfide reductase
   2 Reduced glutathione + NADP+ <=> Oxidized glutathione + H+ + NADPH  (cytosol)
   Genes: 657310.3.peg.2245